Pentose phosphate pathway in an organism or community that the file does not name
Subsystem of AAA027M14_SEED_model (celawson87/reverseEcology), a genome-scale metabolic model of an organism or community that the file does not name. It holds 5 reactions and 6 genes.
The model file names no subsystems; reactions are grouped by the subsystem or pathway that their identifiers have in BiGG, VMH, KEGG or MetaCyc, so a group may be only a fragment of its pathway.

reaction | equation | compartment | EC | gene rule | PMID
rxn01116_c0: D-Ribulose-5-phosphate 3-epimerase | D-Ribulose5-phosphate ⇌ D-Xylulose5-phosphate | cytosol_0 | 5.1.3.1 | kb|g.261709.CDS.617 | -
rxn01200_c0: Sedoheptulose-7-phosphate:D-glyceraldehyde-3-phosphate | Sedoheptulose7-phosphate + Glyceraldehyde3-phosphate ⇌ D-Xylulose5-phosphate + ribose-5-phosphate | cytosol_0 | 2.2.1.1 | kb|g.261709.CDS.301 or kb|g.261709.CDS.300 | -
rxn00770_c0: ATP:D-ribose-5-phosphate pyrophosphotransferase | ATP + ribose-5-phosphate ⇌ AMP + PRPP | cytosol_0 | 2.7.6.1 | kb|g.261709.CDS.407 | -
rxn01107_c0: D-Glucono-1,5-lactone lactonohydrolase | H2O + Gluconolactone → H+ + GLCN | cytosol_0 | 3.1.1.17 | kb|g.261709.CDS.730 | -
rxn00784_c0: 2-Deoxy-D-ribose-5-phosphate acetaldehyde-lyase | deoxyribose-5-phosphate ⇌ Glyceraldehyde3-phosphate + Acetaldehyde | cytosol_0 | 4.1.2.4 | kb|g.261709.CDS.185 | -

Genes: kb|g.261709.CDS.301, kb|g.261709.CDS.300, kb|g.261709.CDS.617, kb|g.261709.CDS.730, kb|g.261709.CDS.407, kb|g.261709.CDS.185